Starch and sucrose metabolism in Enterococcus faecium EnGen0376
Subsystem of AGORA2 Enterococcus faecium EnGen0376, a genome-scale metabolic model of Enterococcus faecium EnGen0376, version 2.01. It holds 12 reactions and 24 genes.

1. 1,4-beta-D-Glucan glucohydrolase, EC 3.2.1.21
   cellobiose + H2O -> 2 D-glucose  (cytosol)
   Genes: I576_RS05615 or I576_RS16480 or I576_RS08950 or I576_RS14255 or I576_RS05785 or WP_002287583.1 or WP_002296776.1

2. Dextrin 6-alpha-D-glucanohydrolase
   5 H2O + starch, structure 1 (1,6-{7[1,4-Glc], 4[1,4-Glc]}) <-> 1,4-alpha-D-glucan + 5 D-glucose  (cytosol)
   Genes: E6A31_RS11965 [WP_002286026.1]

3. beta-glucosidase (methyl-alpha-D-glucoside), EC 3.2.1.21
   H2O + alpha-Methyl-D-glucoside <-> D-glucose + methanol  (cytosol)
   Genes: I576_RS16480 or I576_RS05615 or I576_RS08950 or I576_RS14255 or I576_RS05785 or WP_002287583.1 or WP_002296776.1

4. beta-glucosidase, EC 3.2.1.21
   H2O + beta-Methylglucoside <-> D-glucose + methanol  (cytosol)
   Genes: WP_002296776.1 or WP_002287583.1 or I576_RS05785 or I576_RS14255 or I576_RS08950 or I576_RS16480 or I576_RS05615

5. Maltose phosphorylase, EC 2.4.1.8
   Maltose + phosphate <-> beta D-Glucose 1-phosphate + D-glucose  (cytosol)
   Genes: (E6A31_RS01735 [WP_002286373.1] or I576_RS09665 or I576_RS08530) and (I576_RS08530 or I576_RS09665)

6. alpha,alpha-Trehalose:orthophosphate beta-D-glucosyltransferase, EC 2.4.1.64
   phosphate + Trehalose <-> beta D-Glucose 1-phosphate + D-glucose  (cytosol)
   Genes: (E6A31_RS01735 [WP_002286373.1] or I576_RS09665 or I576_RS08530) and (I576_RS08530 or I576_RS09665)

7. Sucrose:sucrose 1F-beta-D-fructosyltransferase
   2 Sucrose <-> 1F-beta-D-Fructosylsucrose + D-glucose  (cytosol)
   Genes: I576_RS16805 or E6A31_RS10735 [WP_002287304.1]

8. 3 phospho D glyceroyl phosphate alpha D glucose 1 phosphate 6 phosphotransferase
   3-Phospho-D-glyceroyl phosphate + D-Glucose 1-phosphate <-> 3-Phospho-D-glycerate + Alpha-D-Glucose 1,6-bisphosphate  (cytosol)
   Genes: I576_RS07510 or pfkA [WP_002304759.1]

9. Alpha-Glucosidase, EC 3.2.1.20
   H2O + Maltose -> 2 D-glucose  (cytosol)
   Genes: (I576_RS12550 or WP_002286071.1) or (I576_RS18715 or E6A31_RS12080 [WP_002285985.1])

10. maltose-6-phosphate hydrolase, EC 3.2.1.122
   H2O + Maltose 6-phosphate -> D-Glucose 6-phosphate + D-glucose  (cytosol)
   Genes: WP_002303716.1 or I576_RS14400

11. maltose O-acetyltransferase, EC 2.3.1.79
   Acetyl-CoA + Maltose <-> Acetyl-maltose + CoA  (cytosol)
   Genes: I576_RS04750 or WP_002301156.1

12. trehalose-6-phosphate hydrolase, EC 3.2.1.93
   H2O + alpha,alpha-Trehalose 6-phosphate -> D-Glucose 6-phosphate + D-glucose  (cytosol)
   Genes: I576_RS08340